KBase model GCF_000015405.1: beta-Alanine metabolism
Organism: Mycobacterium sp. KMS
6 reactions and 54 genes.
The model file names no subsystems; reactions are grouped by the subsystem or pathway that their identifiers have in BiGG, VMH, KEGG or MetaCyc, so a group may be only a fragment of its pathway.

1. 3-Oxopropanoate:NAD+ oxidoreductase (decarboxylating, CoA-acetylating), EC 1.2.1.18, 1.2.1.27
   NAD + CoA + 3-Oxopropanoate <=> NADH + CO2 + Acetyl-CoA  (cytosol)
   Genes: MKMS_RS01785 or MKMS_RS05365

2. L-Alanine:3-oxopropanoate aminotransferase, EC 2.6.1.18
   L-Alanine + 3-Oxopropanoate <=> Pyruvate + beta-Alanine  (cytosol)
   Genes: MKMS_RS06135

3. 3-aminopropanal:NAD+ oxidoreductase, EC 1.2.1.-, 1.2.1.19, 1.2.1.3
   NADH + 2 H+ + beta-Alanine <=> H2O + NAD + 3-Aminopropanal  (cytosol)
   Genes: MKMS_RS18920 and MKMS_RS18710 and MKMS_RS09070 and MKMS_RS03135 and MKMS_RS03205 and MKMS_RS01580 and MKMS_RS22365 and MKMS_RS23670 and MKMS_RS23305 and MKMS_RS09075 and MKMS_RS00500 and MKMS_RS10200 and MKMS_RS01140 and MKMS_RS12860 and MKMS_RS08365 and MKMS_RS09060 and MKMS_RS28145

4. (R)-Pantoate:beta-alanine ligase (AMP-forming), EC 6.3.2.1
   ATP + beta-Alanine + Pantoate => PPi + AMP + 2 H+ + PAN  (cytosol)
   Genes: MKMS_RS24220

5. 3-Hydroxypropionyl-CoA hydro-lyase, EC 4.2.1.116, 4.2.1.17
   3-Hydroxypropanoyl-CoA <=> H2O + Acrylyl-CoA  (cytosol)
   Genes: MKMS_RS20670 and MKMS_RS16305 and MKMS_RS16935 and MKMS_RS04625 and MKMS_RS13480 and MKMS_RS20715 and MKMS_RS22385 and MKMS_RS25355 and MKMS_RS09020 and MKMS_RS07860 and MKMS_RS08975 and MKMS_RS18440 and MKMS_RS09440 and MKMS_RS22550 and MKMS_RS13955 and MKMS_RS08980 and MKMS_RS19415 and MKMS_RS04930 and MKMS_RS04940 and MKMS_RS01575 and MKMS_RS06320 and MKMS_RS09640 and MKMS_RS08985 and MKMS_RS09010 and MKMS_RS23555 and MKMS_RS10595 and MKMS_RS07545 and MKMS_RS23455 and MKMS_RS08995 and MKMS_RS05945 and MKMS_RS12385 and MKMS_RS19095

6. L-aspartate 1-carboxy-lyase (beta-alanine-forming), EC 4.1.1.11, 4.1.1.15
   L-Aspartate + H+ => CO2 + beta-Alanine  (cytosol)
   Genes: MKMS_RS24215

Genes: MKMS_RS01785, MKMS_RS05365, MKMS_RS06135, MKMS_RS20670, MKMS_RS16305, MKMS_RS16935, MKMS_RS04625, MKMS_RS13480, MKMS_RS20715, MKMS_RS22385, MKMS_RS25355, MKMS_RS09020, MKMS_RS07860, MKMS_RS08975, MKMS_RS18440, MKMS_RS09440, MKMS_RS22550, MKMS_RS13955, MKMS_RS08980, MKMS_RS19415, MKMS_RS04930, MKMS_RS04940, MKMS_RS01575, MKMS_RS06320, MKMS_RS09640, MKMS_RS08985, MKMS_RS09010, MKMS_RS23555, MKMS_RS10595, MKMS_RS07545, MKMS_RS23455, MKMS_RS08995, MKMS_RS05945, MKMS_RS12385, MKMS_RS19095, MKMS_RS24215, MKMS_RS18920, MKMS_RS18710, MKMS_RS09070, MKMS_RS03135, MKMS_RS03205, MKMS_RS01580, MKMS_RS22365, MKMS_RS23670, MKMS_RS23305, MKMS_RS09075, MKMS_RS00500, MKMS_RS10200, MKMS_RS01140, MKMS_RS12860, MKMS_RS08365, MKMS_RS09060, MKMS_RS28145, MKMS_RS24220